# Integrated stress response (ISR) signaling pathway - Streptomyces sp. ID38640
KEGG pathway stid04156
Organism: Streptomyces sp. ID38640 (Prokaryotes > Bacteria > Actinomycetota > Streptomyces)
Derived from the reference map by orthology, which does not show that the pathway is active here.
Only part of this genome's gene assignments is listed here.
Class: Cellular Processes > Cell growth and death

[Genes]
  dnaK (G7Z12_19495): molecular chaperone DnaK [K04043]
  dnaK (G7Z12_34745): molecular chaperone DnaK [K04043]
  groL (G7Z12_14870): chaperonin GroEL [K04077; EC 5.6.1.7]
  groL (G7Z12_21115): chaperonin GroEL [K04077; EC 5.6.1.7]
